Nicotinate and nicotinamide metabolism in Saccharomyces cerevisiae S288C
Subsystem of The Consensus Genome-Scale Metabolic Model of Yeast (hongzhonglu/digital_cell_course), a genome-scale metabolic model of Saccharomyces cerevisiae S288C. It holds 16 reactions and 18 genes.

1. 5'-nucleotidase (CMP), EC 3.1.3.-
   CMP + H2O -> cytidine + phosphate  (cytoplasm)
   Genes: PHM8 or SDT1
   Evidence: PMID 11934891, 23670538
   KEGG R00511; MetaNetX MNXR102034

2. 5'-nucleotidase (UMP), EC 3.1.3.-
   H2O + UMP -> phosphate + uridine  (cytoplasm)
   Genes: PHM8 or SDT1
   Evidence: PMID 11934891, 23670538
   KEGG R00963; MetaNetX MNXR102032

3. NAD kinase, EC 2.7.1.23, 2.7.1.86
   ATP + NAD -> ADP + H+ + NADP(+)  (cytoplasm)
   Genes: YEF1 or UTR1
   Evidence: PMID 15978040
   KEGG R00104; MetaNetX MNXR101882

4. NAD kinase, EC 2.7.1.23, 2.7.1.86
   ATP + NAD -> ADP + H+ + NADP(+)  (mitochondrion)
   Genes: YEF1 or UTR1 or POS5
   Evidence: PMID 15978040
   KEGG R00104; MetaNetX MNXR101882

5. NAD nucleosidase nuclear, EC 3.5.1.-
   H2O + NAD -> ADP-ribose + H+ + nicotinamide  (nucleus)
   Genes: SIR2 or HST4 or HST1 or HST3 or HST2
   Evidence: PMID 17482543
   KEGG R00102; MetaNetX MNXR101888

6. NADH kinase, EC 2.7.1.23, 2.7.1.86
   ATP + NADH -> ADP + H+ + NADPH  (cytoplasm)
   Genes: YEF1 or UTR1
   Evidence: PMID 15978040
   KEGG R00105; MetaNetX MNXR106390

7. NADH kinase mitochondrial, EC 2.7.1.23, 2.7.1.86
   ATP + NADH -> ADP + H+ + NADPH  (mitochondrion)
   Genes: YEF1 or UTR1 or POS5
   Evidence: PMID 15978040
   KEGG R00105; MetaNetX MNXR106390

8. NAPRtase, EC 6.3.4.21
   ATP + H+ + nicotinate + PRPP -> ADP + diphosphate + nicotinic acid D-ribonucleotide + phosphate  (mitochondrion)
   Genes: NPT1
   KEGG R01724; MetaNetX MNXR101909

9. nicotinamidase, EC 3.5.1.19
   H2O + nicotinamide -> ammonium + nicotinate  (cytoplasm)
   Genes: PNC1
   KEGG R01268; MetaNetX MNXR101977

10. NAPRtase, EC 6.3.4.21
   ATP + H+ + nicotinate + PRPP -> ADP + diphosphate + nicotinic acid D-ribonucleotide + phosphate  (cytoplasm)
   Genes: NPT1
   KEGG R01724; MetaNetX MNXR101909

11. nicotinate-nucleotide adenylyltransferase, EC 2.7.7.1, 2.7.7.18
   ATP + H+ + nicotinic acid D-ribonucleotide -> deamido-NAD(+) + diphosphate  (cytoplasm)
   Genes: NMA2 or NMA1
   Evidence: PMID 15078171
   KEGG R03005; MetaNetX MNXR101978

12. NAD synthase, EC 6.3.5.1
   ATP + deamido-NAD(+) + H2O + L-glutamine -> AMP + diphosphate + H+ + L-glutamate + NAD  (cytoplasm)
   Genes: QNS1
   Evidence: PMID 12771147
   KEGG R00257; MetaNetX MNXR97678

13. nicotinamide N-methyltransferase, EC 2.1.1.-
   nicotinamide + S-adenosyl-L-methionine -> 1-methylnicotinamide + S-adenosyl-L-homocysteine  (cytoplasm)
   Genes: NNT1
   Evidence: PMID 12736687
   KEGG R01269; MetaNetX MNXR101981

14. nicotinamide-nucleotide adenylyltransferase, EC 2.7.7.1, 2.7.7.18
   ATP + H+ + NMN -> diphosphate + NAD  (cytoplasm)
   Genes: POF1 or NMA1
   Evidence: PMID 15078171
   KEGG R00137; MetaNetX MNXR95841

15. nicotinate-nucleotide diphosphorylase (carboxylating), EC 2.4.2.19
   2 H+ + PRPP + quinolinate -> carbon dioxide + diphosphate + nicotinic acid D-ribonucleotide  (cytoplasm)
   Genes: BNA6
   KEGG R03348; MetaNetX MNXR101980

16. nicotinate-nucleotide diphosphorylase (carboxylating), EC 2.4.2.19
   2 H+ + PRPP + quinolinate -> carbon dioxide + diphosphate + nicotinic acid D-ribonucleotide  (mitochondrion)
   Genes: BNA6
   KEGG R03348; MetaNetX MNXR101980